AGORA2 Escherichia coli BCE034 MS 14: Xenobiotics metabolism
Organism: Escherichia coli BCE034 MS 14
36 reactions and 41 genes.

1. 2-Aryl-2-methylmalonate carboxy-lyase
   2-Aryl-2-methylmalonate + proton <-> 2-Arylpropionate + Carbon dioxide  (cytosol)
   Genes: WP_001283499.1 or ECBCE034MS14_RS11245

2. alcophosphamide:NAD+ oxidoreductase
   Aldophosphamide + proton + Nicotinamide adenine dinucleotide - reduced <-> Alcophosphamide + Nicotinamide adenine dinucleotide  (cytosol)
   Genes: ECBCE034MS14_RS15620 or ECBCE034MS14_RS04520 or ECBCE034MS14_RS00885 or ECBCE034MS14_RS22120 or WP_001443420.1 or WP_000737340.1 or WP_001349988.1 or ECBCE034MS14_RS17030

3. 2-carboxybenzaldehyde dehydrogenase
   Water + Nicotinamide adenine dinucleotide + o-Formylbenzoic acid <-> 2 proton + Nicotinamide adenine dinucleotide - reduced + Phthalate  (cytosol)
   Genes: WP_001375360.1 or ECBCE034MS14_RS05445 or WP_001696463.1

4. Cyclohexylamine:oxygen oxidoreductase (deaminating)
   Cyclohexylamine + Water + O2 -> Cyclohexanone + Hydrogen peroxide + Ammonium  (cytosol)
   Genes: ECBCE034MS14_RS10005 or WP_001094498.1

5. (1-Hydroxycyclohexan-1-yl)acetyl-CoA cyclohexanone-lyase
   (1-Hydroxycyclohexan-1-yl)acetyl-CoA <-> Acetyl-CoA + Cyclohexanone + proton  (cytosol)
   Genes: ECBCE034MS14_RS21940 or WP_001013499.1

6. cyclic-imide amidohydrolase (decyclicizing)
   Water + 2,5-Pyrroledione <-> proton + Maleamate  (cytosol)
   Genes: WP_001581714.1

7. cis-3-Chloro-2-propene-1-ol:NAD+ oxidoreductase
   cis-3-Chloro-2-propene-1-ol + Nicotinamide adenine dinucleotide <-> cis-3-Chloroallyl aldehyde + proton + Nicotinamide adenine dinucleotide - reduced  (cytosol)
   Genes: WP_001443420.1 or ECBCE034MS14_RS22120 or WP_000737340.1 or ECBCE034MS14_RS15620 or ECBCE034MS14_RS04520 or ECBCE034MS14_RS00885 or WP_001349988.1 or ECBCE034MS14_RS17030

8. Cephalosporin-C acetylhdrolase
   Cephalosporin C + Water <-> Acetate + Deacetylcephalosporin C + proton  (cytosol)
   Genes: WP_001296987.1

9. Malonyl-CoA:3,4-dichloroaniline N-malonyltransferase
   3,4-Dichloroaniline + Malonyl-CoA <-> N-(3,4-Dichlorophenyl)-malonamate + Coenzyme A  (cytosol)
   Genes: WP_001696079.1 or ECBCE034MS14_RS15695

10. Dichloromethane chloride-lyase (chloride-hydrolysing)
   Dichloromethane + Water <-> 2 Hydrochloric Acid + formaldehyde  (cytosol)
   Genes: WP_001697248.1 or ECBCE034MS14_RS03255 or ECBCE034MS14_RS07035

11. formaldehyde:NAD+ oxidoreductase (mycothiol-formylating)
   formaldehyde + Mycothiol + Nicotinamide adenine dinucleotide <-> proton + Nicotinamide adenine dinucleotide - reduced + S-Formylmycothiol  (cytosol)
   Genes: WP_001696463.1 or ECBCE034MS14_RS05445 or WP_001375360.1

12. 5,6-dihydro-5-fluorouracil amidohydrolase
   5,6-Dihydro-5-fluorouracil + Water <-> alpha-Fluoro-beta-ureidopropionic acid + proton  (cytosol)
   Genes: ECBCE034MS14_RS01445

13. 5-deoxy-5-fluorocytidine aminohydrolase
   5-Deoxy-5-fluorocytidine + Water + proton <-> 5-Deoxy-5-fluorouridine + Ammonium  (cytosol)
   Genes: ECBCE034MS14_RS21080

14. N-Formimino-L-aspartate iminohydrolase
   Water + N-Formimino-L-aspartate <-> N-Formyl-L-aspartate + Ammonium  (cytosol)
   Genes: ECBCE034MS14_RS21145

15. ATP:5-fluorodeoxyuridine 5-phosphotransferase
   5-Fluorodeoxyuridine + ATP <-> 5-Fluorodeoxyuridine monophosphate + ADP  (cytosol)
   Genes: WP_001173673.1

16. ATP:5-fluorouridine 5-phosphotransferase
   5-Fluorouridine + ATP <-> 5-Fluorouridine monophosphate + ADP  (cytosol)
   Genes: WP_000808376.1 or ECBCE034MS14_RS08630

17. 5-fluorouridine monophosphate:diphosphate phospho-alpha-D-ribosyl-transferase
   5-Fluorouracil + proton + 5-Phospho-alpha-D-ribose 1-diphosphate <-> 5-Fluorouridine monophosphate + Diphosphate  (cytosol)
   Genes: WP_000334218.1 or ECBCE034MS14_RS11555

18. ATP:guanidinoethyyl-methyl-phosphate phosphotransferase
   ATP + Guanidinoethyl methyl phosphate <-> ADP + proton + N-Phosphoguanidinoethyl methyl phosphate  (cytosol)
   Genes: ECBCE034MS14_RS10665 or WP_000529576.1

19. 4-Hydroxybenzoylformate carboxy-lyase
   4-Hydroxybenzoylformate + proton <-> 4-Hydroxybenzaldehyde (iJN746) + Carbon dioxide  (cytosol)
   Genes: ECBCE034MS14_RS13815

20. Trichloroethanol:NAD+ Oxidoreductase, EC 1.1.1.1
   Chloral Hydrate + proton + Nicotinamide adenine dinucleotide - reduced -> Trichloroethanol + Water + Nicotinamide adenine dinucleotide  (cytosol)
   Genes: WP_001443420.1 or ECBCE034MS14_RS22120 or WP_000737340.1 or ECBCE034MS14_RS04520 or ECBCE034MS14_RS00885 or ECBCE034MS14_RS15620 or ECBCE034MS14_RS17030 or WP_001349988.1

21. 4-Hydroxymethylsalicylaldehyde: NAD+ Oxidoreductase
   2-Hydroxy-4-hydroxymethyl-benzaldehyde + Water + Nicotinamide adenine dinucleotide <-> 4-Hydroxymethylsalicylate + 2 proton + Nicotinamide adenine dinucleotide - reduced  (cytosol)
   Genes: ECBCE034MS14_RS05445 or WP_001696463.1 or WP_001375360.1

22. 1-Hydroxy-2-naphthaldehyde: NAD+ Oxidoreductase
   1-Hydroxy-2-naphthaldehyde + Water + Nicotinamide adenine dinucleotide <-> 1-Hydroxy-2-naphthoate + 2 proton + Nicotinamide adenine dinucleotide - reduced  (cytosol)
   Genes: ECBCE034MS14_RS05445 or WP_001696463.1 or WP_001375360.1

23. 2-hydroxy-6-oxocyclohexane-1-carbonyl-CoA hydrolase (decyclizing)
   6-Oxo-2-hydroxycyclohexane-1-carboxyl-CoA + Water <-> 3-Hydroxypimelyl-CoA + proton  (cytosol)
   Genes: ECBCE034MS14_RS21905 or ECBCE034MS14_RS12285

24. 4-hydroxy-5-phenyltetrahydro-1,3-oxazin-2-one:NAD+ oxidoreductase
   4-Hydroxy-5-phenyltetrahydro-1,3-oxazin-2-one + Nicotinamide adenine dinucleotide <-> 5-Phenyl-1,3-oxazinane-2,4-dione + proton + Nicotinamide adenine dinucleotide - reduced  (cytosol)
   Genes: ECBCE034MS14_RS15620 or ECBCE034MS14_RS00885 or ECBCE034MS14_RS04520 or ECBCE034MS14_RS22120 or WP_000737340.1 or WP_001443420.1 or WP_001349988.1 or ECBCE034MS14_RS17030

25. 3-Isopropylbut-3-enoyl-CoA thioesterase
   3-Isopropylbut-3-enoyl-CoA + Water <-> 3-Isopropylbut-3-enoic acid + Coenzyme A + 2 proton  (cytosol)
   Genes: ECBCE034MS14_RS21905 or ECBCE034MS14_RS12285

26. 2-Ketocyclohexane-1-carboxyl-CoA Hydrolase
   2-Oxocyclohexane-1-carbonyl-CoA + Water <-> 2 proton + Pimeloyl-CoA  (cytosol)
   Genes: ECBCE034MS14_RS21905 or ECBCE034MS14_RS12285

27. ATP:5-methyldeoxycytidine-5-phosphate phosphotransferase
   ATP + Deoxy-5-methylcytidylate <-> 5-Methyldeoxycytidine diphosphate + ADP  (cytosol)
   Genes: WP_000224573.1

28. 3-Methylsalicylaldehyde: NAD+ Oxidoreductase
   Water + 2-Hydroxy-3-methylbenzaldehyde + Nicotinamide adenine dinucleotide <-> 3-Methylsalicylate + 2 proton + Nicotinamide adenine dinucleotide - reduced  (cytosol)
   Genes: WP_001375360.1 or WP_001696463.1 or ECBCE034MS14_RS05445

29. 1-Naphthaldehyde: NAD+ Oxidoreductase
   1-Naphthaldehyde + Water + Nicotinamide adenine dinucleotide <-> alpha-Naphthoic acid + 2 proton + Nicotinamide adenine dinucleotide - reduced  (cytosol)
   Genes: WP_001375360.1 or ECBCE034MS14_RS05445 or WP_001696463.1

30. 2-Naphthaldehyde: NAD+ Oxidoreductase
   2-Naphthaldehyde + Water + Nicotinamide adenine dinucleotide <-> beta-Naphthoic acid + 2 proton + Nicotinamide adenine dinucleotide - reduced  (cytosol)
   Genes: WP_001696463.1 or ECBCE034MS14_RS05445 or WP_001375360.1

31. Penicillin hydrolase
   Water + Penicillin <-> proton + Penicilloic acid  (cytosol)
   Genes: ECBCE034MS14_RS01445

32. Penicillin G Hydrolase
   Water + Penicillin G -> Benzylpenicilloic acid + proton  (cytosol)
   Genes: ECBCE034MS14_RS01445

33. 2-phenyl-1,3-propanediol monocarbamate:NAD+ oxidoreductase
   2-Phenyl-1,3-propanediol monocarbamate + Nicotinamide adenine dinucleotide <-> 3-Carbamoyl-2-phenylpropionaldehyde + proton + Nicotinamide adenine dinucleotide - reduced  (cytosol)
   Genes: ECBCE034MS14_RS17030 or WP_001349988.1 or ECBCE034MS14_RS00885 or ECBCE034MS14_RS04520 or ECBCE034MS14_RS15620 or WP_001443420.1 or WP_000737340.1 or ECBCE034MS14_RS22120

34. trans-3-Chloro-2-propene-1-ol:NAD+ oxidoreductase
   Nicotinamide adenine dinucleotide + trans-3-Chloro-2-propene-1-ol <-> proton + Nicotinamide adenine dinucleotide - reduced + trans-3-Chloroallyl aldehyde  (cytosol)
   Genes: ECBCE034MS14_RS17030 or WP_001349988.1 or ECBCE034MS14_RS04520 or ECBCE034MS14_RS00885 or ECBCE034MS14_RS15620 or WP_001443420.1 or ECBCE034MS14_RS22120 or WP_000737340.1

35. 6-thioinosine 5-monophosphate:NAD+ oxidoreductase
   6-Thioinosine 5-monophosphate + Water + Nicotinamide adenine dinucleotide <-> 6-Thioxanthine 5-monophosphate + proton + Nicotinamide adenine dinucleotide - reduced  (cytosol)
   Genes: WP_001299507.1

36. ATP:viomycin O-phosphotransferase
   ATP + Viomycin <-> ADP + proton + O-Phosphoviomycin  (cytosol)
   Genes: ECBCE034MS14_RS02065 or WP_000002907.1

Genes: WP_001283499.1, ECBCE034MS14_RS11245, ECBCE034MS14_RS15620, ECBCE034MS14_RS04520, ECBCE034MS14_RS00885, ECBCE034MS14_RS22120, WP_001443420.1, WP_000737340.1, WP_001349988.1, ECBCE034MS14_RS17030, WP_001375360.1, ECBCE034MS14_RS05445, WP_001696463.1, ECBCE034MS14_RS10005, WP_001094498.1, WP_001581714.1, WP_001296987.1, WP_001696079.1, ECBCE034MS14_RS15695, WP_001697248.1, ECBCE034MS14_RS03255, ECBCE034MS14_RS07035, ECBCE034MS14_RS01445, ECBCE034MS14_RS21080, ECBCE034MS14_RS21145, WP_001173673.1, WP_000808376.1, ECBCE034MS14_RS08630, WP_000334218.1, ECBCE034MS14_RS11555, ECBCE034MS14_RS10665, WP_000529576.1, ECBCE034MS14_RS13815, ECBCE034MS14_RS21940, WP_001013499.1, ECBCE034MS14_RS21905, ECBCE034MS14_RS12285, WP_000224573.1, WP_001299507.1, ECBCE034MS14_RS02065, WP_000002907.1